# Vitamin B6 metabolism - Streptococcus thermophilus ND03
KEGG pathway stn00750
Organism: Streptococcus thermophilus ND03 (Prokaryotes > Bacteria > Bacilli > Streptococcus)
The steps and any description are KEGG's general ones. This genome's genes are matched to them by orthology.
Class: Metabolism > Metabolism of cofactors and vitamins

[Reactions]
  2-Oxo-3-hydroxy-4-phosphobutanoate <=> O-Phospho-4-hydroxy-L-threonine. O-Phospho-4-hydroxy-L-threonine + 2-Oxoglutarate <=> 2-Oxo-3-hydroxy-4-phosphobutanoate + L-Glutamate (R05085, EC 2.6.1.52). Catalysed by phosphoserine aminotransferase: STND_1463.
  O-Phospho-4-hydroxy-L-threonine => 4-Hydroxy-L-threonine. O-Phospho-4-hydroxy-L-threonine + H2O <=> 4-Hydroxy-L-threonine + Orthophosphate (R05086, EC 4.2.3.1). Catalysed by threonine synthase: STND_1818.
  Pyridoxal => Pyridoxal phosphate. ATP + Pyridoxal <=> ADP + Pyridoxal phosphate (R00174, EC 2.7.1.35). Catalysed by pyridoxine kinase: STND_0124.
  Pyridoxine => Pyridoxine phosphate. ATP + Pyridoxine <=> ADP + Pyridoxine phosphate (R01909, EC 2.7.1.35). Catalysed by pyridoxine kinase: STND_0124.
  Pyridoxamine => Pyridoxamine phosphate. ATP + Pyridoxamine <=> ADP + Pyridoxamine phosphate (R02493, EC 2.7.1.35). Catalysed by pyridoxine kinase: STND_0124.
